One subsystem of CA1 (SystemsBioinformatics/pub-data), a genome-scale metabolic model of Lactiplantibacillus plantarum WCFS1: 4 reactions and 5 genes.
The model file names no subsystems; reactions are grouped by the subsystem or pathway that their identifiers have in BiGG, VMH, KEGG or MetaCyc, so a group may be only a fragment of its pathway.

reaction | equation | compartment | EC | gene rule | PMID
Malic enzyme (NAD) | NAD+ + L-Malate -> NADH + Pyruvate + CO2 | cytosol | 1.1.1.39 | lp_1105 or lp_1118 | -
Inorganic diphosphatase | H2O + Diphosphate -> 2 Phosphate + H+ | cytosol | 3.6.1.1 | lp_0843 or lp_1837 | -
Inorganic triphosphatase | H2O + Inorganic triphosphate -> Phosphate + H+ + Diphosphate | cytosol | 3.6.1.25 | lp_0843 | -
Phosphoenolpyruvate carboxykinase | ATP + Oxaloacetate -> ADP + CO2 + Phosphoenolpyruvate | cytosol | 4.1.1.49 | lp_3418 | -

Genes: lp_1105, lp_1118, lp_0843, lp_1837, lp_3418

Subsystem: Anaplerotic Reactions